output_orthofinder_from_IAI1 (PaulineGHG/aucomana): UTP and CTP de novo biosynthesis
Organism: an organism or community that the file does not name
3 reactions and 4 genes.

- ATP + UMP → ADP + UDP in the cytosol. cytidylate kinase, encoded by (c0207) or (c1048).
- UDP + ATP → UTP + ADP in the cytosol. multifunctional nucleoside diphosphate kinase and apyrimidinic endonuclease and 3'-phosphodiesterase, encoded by c3041.
- ATP + L-glutamine + UTP + H2O → 2 H+ + ADP + phosphate + CTP + L-glutamate in the cytosol. CTP synthetase, encoded by c3345.

Genes: c3345, c0207, c1048, c3041